One subsystem of AGORA2 Staphylococcus aureus M0375, a genome-scale metabolic model of Staphylococcus aureus M0375, version 2.01: 6 reactions and 6 genes.

reaction | equation | compartment | EC | gene rule | PMID
D-Fructose 1-Phosphate D-Glyceraldehyde-3-Phosphate-Lyase | D-Fructose 1-phosphate ⇌ Dihydroxyacetone phosphate + D-Glyceraldehyde | cytosol | 4.1.2.13 | UI5_RS09960 | -
Hexokinase (D-Mannose:ATP) | ATP + D-Mannose → ADP + H+ + D-Mannose 6-phosphate | cytosol | 2.7.1.1, 2.7.1.7 | - | -
Mannose-6-Phosphate Isomerase | D-Mannose 6-phosphate ⇌ D-Fructose 6-phosphate | cytosol | 5.3.1.8 | UI5_RS06480 or UI5_RS10050 | -
mannitol-1-phosphate 5-dehydrogenase | D-Mannitol 1-phosphate + NAD+ ⇌ D-Fructose 6-phosphate + H+ + NADH | cytosol | 1.1.1.17 | UI5_RS10170 | -
Phosphomannomutase | D-Mannose 1-phosphate ⇌ D-Mannose 6-phosphate | cytosol | 5.4.2.8 | UI5_RS05735 | -
Hexokinase (D-Fructose:ATP) | ATP + D-Fructose → ADP + D-Fructose 6-phosphate + H+ | cytosol | 2.7.1.1, 2.7.1.4 | UI5_RS09525 | -

Subsystem: Fructose and mannose metabolism